acetate conversion to acetyl-CoA in an organism or community that the file does not name
Subsystem of 2775506928_genes (wtscott31/megasphaera-mjr8396c-gem), a genome-scale metabolic model of an organism or community that the file does not name. It holds 3 reactions.

1. Acetate:CoA ligase (AMP-forming) (rxn00175_c0), EC 6.2.1.1
   ATP + CoA + Acetate -> PPi + H+ + AMP + Acetyl-CoA  (cytosol)
   KEGG R00235; MetaNetX MNXR95413

2. ATP:acetate adenylyltransferase (rxn00226_c0), EC 6.2.1.1
   ATP + Acetate -> PPi + Acetyl adenylate  (cytosol)
   KEGG R00316; MetaNetX MNXR105307

3. acetyl adenylate:CoA acetyltransferase (rxn00176_c0), EC 6.2.1.1
   CoA + Acetyl adenylate -> H+ + AMP + Acetyl-CoA  (cytosol)
   KEGG R00236; MetaNetX MNXR105304